Cell Envelope Biosynthesis, Cellulose Metabolism in an organism or community that the file does not name
Subsystem of 17514 (SBRG/Pseudomonas_putida_GEMs), a genome-scale metabolic model of an organism or community that the file does not name. It holds 3 reactions and 5 genes.
The model file names no subsystems; reactions are grouped by the subsystem or pathway that their identifiers have in BiGG, VMH, KEGG or MetaCyc, so a group may be only a fragment of its pathway.

1. cellulose synthase UDP forming (CELLS), EC 2.4.1.12
   H2O [cytosol] + 4 UDPglucose [cytosol] -> Cellulose (n=4 repeating units) [compartment p] + 4 H+ [cytosol] + 4 UDP [cytosol]
   Genes: 12633_02137 or 12633_02138 or 12633_02140

2. Endo 1 4 D glucanase cellolose (CELASEpp), EC 3.2.1.4
   Cellulose (n=4 repeating units) + H2O -> 2 Cellobiose  (compartment p)
   Genes: bcsZ

3. beta glucosidase periplasmic (BGLApp), EC 3.2.1.21
   Cellobiose + H2O -> 2 D-Glucose  (compartment p)
   Genes: PP_1403